One subsystem of SGB_006 (petemeng/metagenomics-best-practices), a genome-scale metabolic model of an organism or community that the file does not name: 114 reactions and 17 genes.

- ATP + CoA + Butyrate => PPi + H+ + AMP + Butyryl-CoA in the cytosol. Butanoate:CoA ligase (AMP-forming) (EC 6.2.1.2, 6.2.1.3), encoded by SGB_006__k141_14574_10 or SGB_006__k141_26827_2 or SGB_006__k141_30010_7 or SGB_006__k141_45418_13 or SGB_006__k141_46508_5.
- ATP + CoA + Palmitate => PPi + H+ + AMP + Palmitoyl-CoA in the cytosol. Palmitate:CoA ligase (AMP-forming) (EC 6.2.1.2, 6.2.1.3), encoded by SGB_006__k141_14574_10 or SGB_006__k141_26827_2 or SGB_006__k141_30010_7 or SGB_006__k141_45418_13 or SGB_006__k141_46508_5.
- ATP + CoA + fa1 => PPi + AMP + fa1coa in the cytosol. FACOAL140(ISO) (EC 6.2.1.2, 6.2.1.3), encoded by SGB_006__k141_14574_10 or SGB_006__k141_26827_2 or SGB_006__k141_30010_7 or SGB_006__k141_45418_13 or SGB_006__k141_46508_5.
- ATP + CoA + fa4 => PPi + AMP + fa4coa in the cytosol. FACOAL150(anteiso) (EC 6.2.1.2, 6.2.1.3), encoded by SGB_006__k141_14574_10 or SGB_006__k141_26827_2 or SGB_006__k141_30010_7 or SGB_006__k141_45418_13 or SGB_006__k141_46508_5.
- ATP + CoA + fa3 => PPi + AMP + fa3coa in the cytosol. FACOAL150(ISO) (EC 6.2.1.2, 6.2.1.3), encoded by SGB_006__k141_14574_10 or SGB_006__k141_26827_2 or SGB_006__k141_30010_7 or SGB_006__k141_45418_13 or SGB_006__k141_46508_5.
- ATP + CoA + fa6 => PPi + AMP + fa6coa in the cytosol. FACOAL160(ISO) (EC 6.2.1.2, 6.2.1.3), encoded by SGB_006__k141_14574_10 or SGB_006__k141_26827_2 or SGB_006__k141_30010_7 or SGB_006__k141_45418_13 or SGB_006__k141_46508_5.
- ATP + CoA + fa12 => PPi + AMP + fa12coa in the cytosol. FACOAL170(anteiso) (EC 6.2.1.2, 6.2.1.3), encoded by SGB_006__k141_14574_10 or SGB_006__k141_26827_2 or SGB_006__k141_30010_7 or SGB_006__k141_45418_13 or SGB_006__k141_46508_5.
- ATP + CoA + fa11 => PPi + AMP + fa11coa in the cytosol. FACOAL170(ISO) (EC 6.2.1.2, 6.2.1.3), encoded by SGB_006__k141_14574_10 or SGB_006__k141_26827_2 or SGB_006__k141_30010_7 or SGB_006__k141_45418_13 or SGB_006__k141_46508_5.
- H+ + NADH + (2E)-Dodecenoyl-[acp] => NAD + Dodecanoyl-ACP in the cytosol. Dodecanoyl-[acyl-carrier protein]:malonyl-CoA C-acyltransferase(decarboxylating, oxoacyl- and enoyl-reducing) (EC 2.3.1.85, 2.3.1.86), encoded by SGB_006__k141_14574_10 or SGB_006__k141_26827_2 or SGB_006__k141_30010_7 or SGB_006__k141_45418_13 or SGB_006__k141_46508_5.
- H+ + Dodecanoyl-ACP + Malonyl-acyl-carrierprotein- => CO2 + 3-oxotetradecanoyl-acp + ACP in the cytosol. dodecanoyl-[acyl-carrier-protein]:malonyl-[acyl-carrier-protein] C-acyltransferase (decarboxylating) (EC 2.3.1.179, 2.3.1.41), encoded by SGB_006__k141_13347_2 or SGB_006__k141_14574_10 or SGB_006__k141_26827_2 or SGB_006__k141_29131_1 or SGB_006__k141_30010_7 or SGB_006__k141_38698_2 or SGB_006__k141_39904_1 or SGB_006__k141_45418_13 or SGB_006__k141_46508_5 or SGB_006__k141_48981_3.
- NADP + HMA <=> H+ + NADPH + 3-oxotetradecanoyl-acp in the cytosol. (3R)-3-Hydroxytetradecanoyl-[acyl-carrier-protein]:NADP+ oxidoreductase (EC 2.3.1.85, 2.3.1.86), encoded by SGB_006__k141_14574_10 or SGB_006__k141_26827_2 or SGB_006__k141_29131_2 or SGB_006__k141_30010_7 or SGB_006__k141_45418_13 or SGB_006__k141_46508_5 or SGB_006__k141_48981_1.
- H2O + Dodecanoyl-ACP => H+ + ACP + ddca in the cytosol. Dodecanoyl-[acyl-carrier-protein] hydrolase (EC 3.1.2.21), encoded by SGB_006__k141_6184_4 or SGB_006__k141_8235_1.
- ATP + CoA + ddca => PPi + H+ + AMP + Lauroyl-CoA in the cytosol. acyl-coenzyme A ligase (EC 6.2.1.2, 6.2.1.3), encoded by SGB_006__k141_14574_10 or SGB_006__k141_26827_2 or SGB_006__k141_30010_7 or SGB_006__k141_45418_13 or SGB_006__k141_46508_5.
- (R)-3-Hydroxybutanoyl-[acyl-carrier protein] => H2O + But-2-enoyl-[acyl-carrier protein] in the cytosol. (3R)-3-Hydroxybutanoyl-[acyl-carrier-protein] hydro-lyase (EC 4.2.1.59), encoded by SGB_006__k141_27592_3 or SGB_006__k141_45597_4 or SGB_006__k141_5325_1.
- H+ + NADH + But-2-enoyl-[acyl-carrier protein] => NAD + Butyryl-ACP in the cytosol. Butyryl-[acyl-carrier protein]:malonyl-CoA C-acyltransferase(decarboxylating, oxoacyl- and enoyl-reducing) (EC 2.3.1.85, 2.3.1.86), encoded by SGB_006__k141_14574_10 or SGB_006__k141_26827_2 or SGB_006__k141_30010_7 or SGB_006__k141_45418_13 or SGB_006__k141_46508_5.
- H+ + Butyryl-ACP + Malonyl-acyl-carrierprotein- => CO2 + 3-Oxohexanoyl-[acp] + ACP in the cytosol. butyryl-[acyl-carrier protein]:malonyl-[acyl-carrier-protein] C-acyltransferase (decarboxylating) (EC 2.3.1.179, 2.3.1.41), encoded by SGB_006__k141_13347_2 or SGB_006__k141_14574_10 or SGB_006__k141_26827_2 or SGB_006__k141_29131_1 or SGB_006__k141_30010_7 or SGB_006__k141_38698_2 or SGB_006__k141_39904_1 or SGB_006__k141_45418_13 or SGB_006__k141_46508_5 or SGB_006__k141_48981_3.
- NADP + D-3-Hydroxyhexanoyl-[acp] <=> H+ + NADPH + 3-Oxohexanoyl-[acp] in the cytosol. (3R)-3-Hydroxyhexanoyl-[acyl-carrier-protein]:NADP+ oxidoreductase (EC 2.3.1.85, 2.3.1.86), encoded by SGB_006__k141_14574_10 or SGB_006__k141_26827_2 or SGB_006__k141_29131_2 or SGB_006__k141_30010_7 or SGB_006__k141_45418_13 or SGB_006__k141_46508_5 or SGB_006__k141_48981_1.
- (R)-3-Hydroxyacyl-[acyl-carrier protein] <=> H2O + But-2-enoyl-[acyl-carrier protein] in the cytosol. 3-hydroxyacyl-[acyl-carrier-protein] dehydratase (n-C4:0) (EC 4.2.1.59), encoded by SGB_006__k141_27592_3 or SGB_006__k141_45597_4 or SGB_006__k141_5325_1.
- D-3-Hydroxyhexanoyl-[acp] <=> H2O + (2E)-Hexenoyl-[acp] in the cytosol. (3R)-3-Hydroxybutanoyl-[acyl-carrier-protein] hydro-lyase (EC 2.3.1.85, 2.3.1.86), encoded by SGB_006__k141_14574_10 or SGB_006__k141_26827_2 or SGB_006__k141_27592_3 or SGB_006__k141_30010_7 or SGB_006__k141_45418_13 or SGB_006__k141_45597_4 or SGB_006__k141_46508_5 or SGB_006__k141_5325_1.
- H+ + NADH + (2E)-Hexenoyl-[acp] => NAD + Hexanoyl-ACP in the cytosol. Hexanoyl-[acyl-carrier protein]:malonyl-CoA C-acyltransferase(decarboxylating, oxoacyl- and enoyl-reducing) (EC 2.3.1.85, 2.3.1.86), encoded by SGB_006__k141_14574_10 or SGB_006__k141_26827_2 or SGB_006__k141_30010_7 or SGB_006__k141_45418_13 or SGB_006__k141_46508_5.
- H+ + Hexanoyl-ACP + Malonyl-acyl-carrierprotein- => CO2 + 3-oxooctanoyl-acp + ACP in the cytosol. hexanoyl-[acyl-carrier protein]:malonyl-[acyl-carrier-protein] C-acyltransferase (decarboxylating) (EC 2.3.1.179, 2.3.1.41), encoded by SGB_006__k141_13347_2 or SGB_006__k141_14574_10 or SGB_006__k141_26827_2 or SGB_006__k141_29131_1 or SGB_006__k141_30010_7 or SGB_006__k141_38698_2 or SGB_006__k141_39904_1 or SGB_006__k141_45418_13 or SGB_006__k141_46508_5 or SGB_006__k141_48981_3.
- NADP + (R)-3-Hydroxyoctanoyl-[acyl-carrier protein] <=> H+ + NADPH + 3-oxooctanoyl-acp in the cytosol. (3R)-3-Hydroxyoctanoyl-[acyl-carrier-protein]:NADP+ oxidoreductase (EC 2.3.1.85, 2.3.1.86), encoded by SGB_006__k141_14574_10 or SGB_006__k141_26827_2 or SGB_006__k141_29131_2 or SGB_006__k141_30010_7 or SGB_006__k141_45418_13 or SGB_006__k141_46508_5 or SGB_006__k141_48981_1.
- R-3-hydroxypalmitoyl-acyl-carrierprotein- <=> H2O + (2E)-Hexadecenoyl-[acp] in the cytosol. (3R)-3-Hydroxypalmitoyl-[acyl-carrier-protein] hydro-lyase (EC 2.3.1.85, 2.3.1.86), encoded by SGB_006__k141_14574_10 or SGB_006__k141_26827_2 or SGB_006__k141_27592_3 or SGB_006__k141_30010_7 or SGB_006__k141_45418_13 or SGB_006__k141_45597_4 or SGB_006__k141_46508_5 or SGB_006__k141_5325_1.
- H+ + NADH + (2E)-Hexadecenoyl-[acp] => NAD + hexadecanoyl-acp in the cytosol. Hexadecanoyl-[acyl-carrier protein]:malonyl-CoA C-acyltransferase(decarboxylating, oxoacyl- and enoyl-reducing) (EC 2.3.1.85, 2.3.1.86), encoded by SGB_006__k141_14574_10 or SGB_006__k141_26827_2 or SGB_006__k141_30010_7 or SGB_006__k141_45418_13 or SGB_006__k141_46508_5.
- H+ + NADH + (2E)-Hexadecenoyl-[acp] => NAD + Palmitoyl-ACP in the cytosol. trans hexadecenoyl-[acp] reductase (EC 1.3.1.9), no gene assigned.
- H+ + Malonyl-acyl-carrierprotein- + Palmitoyl-ACP => CO2 + ACP + 3-Oxooctadecanoyl-[acyl-carrier protein] in the cytosol. 3-oxoacyl-[acyl-carrier-protein] synthase (n-C18:0) (EC 2.3.1.179, 2.3.1.41), encoded by SGB_006__k141_29131_1 or SGB_006__k141_39904_1 or SGB_006__k141_48981_3.
- H+ + NADPH + 3-Oxooctadecanoyl-[acyl-carrier protein] <=> NADP + R-3-Hydroxyoctadecanoyl-acyl-carrierprotein- in the cytosol. 3-oxoacyl-[acyl-carrier-protein] reductase (n-C18:0) (EC 1.1.1.100), encoded by SGB_006__k141_29131_2 or SGB_006__k141_48981_1.
- R-3-Hydroxyoctadecanoyl-acyl-carrierprotein- => H2O + trans-octadec-2-enoyl-[acyl-carrier protein] in the cytosol. 3-hydroxyacyl-[acyl-carrier-protein] dehydratase (n-C18:0) (EC 4.2.1.59), encoded by SGB_006__k141_27592_3 or SGB_006__k141_45597_4 or SGB_006__k141_5325_1.
- (R)-3-Hydroxyoctanoyl-[acyl-carrier protein] => H2O + (2E)-Octenoyl-[acp] in the cytosol. (3R)-3-Hydroxybutanoyl-[acyl-carrier-protein] hydro-lyase (EC 2.3.1.85, 2.3.1.86), encoded by SGB_006__k141_14574_10 or SGB_006__k141_26827_2 or SGB_006__k141_27592_3 or SGB_006__k141_30010_7 or SGB_006__k141_45418_13 or SGB_006__k141_45597_4 or SGB_006__k141_46508_5 or SGB_006__k141_5325_1.
- H+ + NADH + (2E)-Octenoyl-[acp] => NAD + Octanoyl-ACP in the cytosol. Octanoyl-[acyl-carrier protein]:malonyl-CoA C-acyltransferase(decarboxylating, oxoacyl- and enoyl-reducing) (EC 2.3.1.85, 2.3.1.86), encoded by SGB_006__k141_14574_10 or SGB_006__k141_26827_2 or SGB_006__k141_30010_7 or SGB_006__k141_45418_13 or SGB_006__k141_46508_5.
- H+ + Octanoyl-ACP + Malonyl-acyl-carrierprotein- => CO2 + 3-oxodecanoyl-acp + ACP in the cytosol. Octanoyl-[acyl-carrier protein]:malonyl-[acyl-carrier-protein] C-acyltransferase (decarboxylating) (EC 2.3.1.179, 2.3.1.41), encoded by SGB_006__k141_13347_2 or SGB_006__k141_14574_10 or SGB_006__k141_26827_2 or SGB_006__k141_29131_1 or SGB_006__k141_30010_7 or SGB_006__k141_38698_2 or SGB_006__k141_39904_1 or SGB_006__k141_45418_13 or SGB_006__k141_46508_5 or SGB_006__k141_48981_3.
- H+ + NADPH + 3-oxodecanoyl-acp => NADP + (R)-3-Hydroxydecanoyl-[acyl-carrier protein] in the cytosol. (3R)-3-Hydroxydecanoyl-[acyl-carrier-protein]:NADP+ oxidoreductase (EC 2.3.1.85, 2.3.1.86), encoded by SGB_006__k141_14574_10 or SGB_006__k141_26827_2 or SGB_006__k141_29131_2 or SGB_006__k141_30010_7 or SGB_006__k141_45418_13 or SGB_006__k141_46508_5 or SGB_006__k141_48981_1.
- (R)-3-Hydroxydecanoyl-[acyl-carrier protein] <=> H2O + (2E)-Decenoyl-[acp] in the cytosol. (3R)-3-Hydroxybutanoyl-[acyl-carrier-protein] hydro-lyase (EC 2.3.1.85, 2.3.1.86), encoded by SGB_006__k141_14574_10 or SGB_006__k141_26827_2 or SGB_006__k141_27592_3 or SGB_006__k141_30010_7 or SGB_006__k141_45418_13 or SGB_006__k141_45597_4 or SGB_006__k141_46508_5 or SGB_006__k141_5325_1.
- H+ + NADH + (2E)-Decenoyl-[acp] => NAD + Decanoyl-ACP in the cytosol. Decanoyl-[acyl-carrier protein]:malonyl-CoA C-acyltransferase(decarboxylating, oxoacyl- and enoyl-reducing) (EC 2.3.1.85, 2.3.1.86), encoded by SGB_006__k141_14574_10 or SGB_006__k141_26827_2 or SGB_006__k141_30010_7 or SGB_006__k141_45418_13 or SGB_006__k141_46508_5.
- H+ + Decanoyl-ACP + Malonyl-acyl-carrierprotein- => CO2 + 3-oxododecanoyl-acp + ACP in the cytosol. Decanoyl-[acyl-carrier protein]:malonyl-[acyl-carrier-protein] C-acyltransferase (decarboxylating) (EC 2.3.1.179, 2.3.1.41), encoded by SGB_006__k141_13347_2 or SGB_006__k141_14574_10 or SGB_006__k141_26827_2 or SGB_006__k141_29131_1 or SGB_006__k141_30010_7 or SGB_006__k141_38698_2 or SGB_006__k141_39904_1 or SGB_006__k141_45418_13 or SGB_006__k141_46508_5 or SGB_006__k141_48981_3.
- NADP + D-3-Hydroxydodecanoyl-[acp] <=> H+ + NADPH + 3-oxododecanoyl-acp in the cytosol. (3R)-3-Hydroxydodecanoyl-[acyl-carrier-protein]:NADP+ oxidoreductase (EC 2.3.1.85, 2.3.1.86), encoded by SGB_006__k141_14574_10 or SGB_006__k141_26827_2 or SGB_006__k141_29131_2 or SGB_006__k141_30010_7 or SGB_006__k141_45418_13 or SGB_006__k141_46508_5 or SGB_006__k141_48981_1.
- H2O + Decanoyl-ACP => H+ + ACP + Decanoate in the cytosol. fatty-acyl-ACP hydrolase (EC 3.1.2.14), no gene assigned.
- ATP + CoA + Decanoate => PPi + H+ + AMP + Decanoyl-CoA in the cytosol. fatty-acid--CoA ligase (decanoate), peroxisomal (EC 6.2.1.2, 6.2.1.3), encoded by SGB_006__k141_14574_10 or SGB_006__k141_26827_2 or SGB_006__k141_30010_7 or SGB_006__k141_45418_13 or SGB_006__k141_46508_5.
- H2O + Octanoyl-ACP => H+ + ACP + octanoate in the cytosol. fatty-acyl-ACP hydrolase (EC 3.1.2.14), no gene assigned.
- ATP + CoA + octanoate => PPi + H+ + AMP + Octanoyl-CoA in the cytosol. octanoyl-CoA ligase (EC 6.2.1.2, 6.2.1.3), encoded by SGB_006__k141_14574_10 or SGB_006__k141_26827_2 or SGB_006__k141_30010_7 or SGB_006__k141_45418_13 or SGB_006__k141_46508_5.
- HMA <=> H2O + (2E)-Tetradecenoyl-[acp] in the cytosol. (3R)-3-Hydroxypalmitoyl-[acyl-carrier-protein] hydro-lyase (EC 2.3.1.85, 2.3.1.86), encoded by SGB_006__k141_14574_10 or SGB_006__k141_26827_2 or SGB_006__k141_27592_3 or SGB_006__k141_30010_7 or SGB_006__k141_45418_13 or SGB_006__k141_45597_4 or SGB_006__k141_46508_5 or SGB_006__k141_5325_1.
- H+ + NADH + (2E)-Tetradecenoyl-[acp] => NAD + Myristoyl-ACP in the cytosol. Tetradecanoyl-[acyl-carrier protein]:malonyl-CoA C-acyltransferase(decarboxylating, oxoacyl- and enoyl-reducing) (EC 2.3.1.85, 2.3.1.86), encoded by SGB_006__k141_14574_10 or SGB_006__k141_26827_2 or SGB_006__k141_30010_7 or SGB_006__k141_45418_13 or SGB_006__k141_46508_5.
- H+ + Myristoyl-ACP + Malonyl-acyl-carrierprotein- => CO2 + 3-oxohexadecanoyl-acp + ACP in the cytosol. Tetradecanoyl-[acyl-carrier protein]:malonyl-[acyl-carrier-protein] C-acyltransferase (decarboxylating) (EC 2.3.1.179, 2.3.1.41), encoded by SGB_006__k141_13347_2 or SGB_006__k141_14574_10 or SGB_006__k141_26827_2 or SGB_006__k141_29131_1 or SGB_006__k141_30010_7 or SGB_006__k141_38698_2 or SGB_006__k141_39904_1 or SGB_006__k141_45418_13 or SGB_006__k141_46508_5 or SGB_006__k141_48981_3.
- NADP + R-3-hydroxypalmitoyl-acyl-carrierprotein- <=> H+ + NADPH + 3-oxohexadecanoyl-acp in the cytosol. (3R)-3-Hydroxypalmitoyl-[acyl-carrier-protein]:NADP+ oxidoreductase (EC 2.3.1.85, 2.3.1.86), encoded by SGB_006__k141_14574_10 or SGB_006__k141_26827_2 or SGB_006__k141_29131_2 or SGB_006__k141_30010_7 or SGB_006__k141_45418_13 or SGB_006__k141_46508_5 or SGB_006__k141_48981_1.
- H2O + Myristoyl-ACP => H+ + ACP + Myristic acid in the cytosol. fatty-acyl-ACP hydrolase (EC 3.1.2.14), no gene assigned.
- ATP + CoA + Myristic acid => PPi + H+ + AMP + Myristoyl-CoA in the cytosol. acyl-coenzyme A ligase (EC 6.2.1.2, 6.2.1.3), encoded by SGB_006__k141_14574_10 or SGB_006__k141_26827_2 or SGB_006__k141_30010_7 or SGB_006__k141_45418_13 or SGB_006__k141_46508_5.
- NADP + (R)-3-Hydroxybutanoyl-[acyl-carrier protein] <=> H+ + NADPH + Acetoacetyl-ACP in the cytosol. (3R)-3-Hydroxybutanoyl-[acyl-carrier protein]:NADP+ oxidoreductase (EC 2.3.1.85, 2.3.1.86), encoded by SGB_006__k141_14574_10 or SGB_006__k141_26827_2 or SGB_006__k141_29131_2 or SGB_006__k141_30010_7 or SGB_006__k141_45418_13 or SGB_006__k141_46508_5 or SGB_006__k141_48981_1.
- H+ + Malonyl-acyl-carrierprotein- + Acetyl-ACP => CO2 + Acetoacetyl-ACP + ACP in the cytosol. Acyl-[acyl-carrier-protein]:malonyl-[acyl-carrier-protein] C-acyltransferase (decarboxylating) (EC 2.3.1.179, 2.3.1.41), encoded by SGB_006__k141_13347_2 or SGB_006__k141_14574_10 or SGB_006__k141_26827_2 or SGB_006__k141_29131_1 or SGB_006__k141_30010_7 or SGB_006__k141_38698_2 or SGB_006__k141_39904_1 or SGB_006__k141_45418_13 or SGB_006__k141_46508_5 or SGB_006__k141_48981_3.
- H+ + NADPH + 4-methyl-3-oxo-hexanoyl-ACP <=> NADP + 4-methyl-3-hydroxy-hexanoyl-ACP in the cytosol. 4-methyl-3-oxo-hexanoyl-ACP:NADP+ oxidoreductase (EC 1.1.1.100), encoded by SGB_006__k141_29131_2 or SGB_006__k141_48981_1.
- H+ + NADPH + 6-methyl-3-oxo-octanoyl-ACP <=> NADP + 6-methyl-3-hydroxy-octanoyl-ACP in the cytosol. 6-methyl-3-oxo-octanoyl-ACP:NADP+ oxidoreductase (EC 1.1.1.100), encoded by SGB_006__k141_29131_2 or SGB_006__k141_48981_1.
- H+ + NADPH + 8-methyl-3-oxo-decanoyl-ACP <=> NADP + 8-methyl-3-hydroxy-decanoyl-ACP in the cytosol. 8-methyl-3-oxo-decanoyl-ACP:NADP+ oxidoreductase (EC 1.1.1.100), encoded by SGB_006__k141_29131_2 or SGB_006__k141_48981_1.
- H+ + NADPH + 10-methyl-3-oxo-dodecanoyl-ACP <=> NADP + 10-methyl-3-hydroxy-dodecanoyl-ACP in the cytosol. 10-methyl-3-oxo-dodecanoyl-ACP:NADP+ oxidoreductase (EC 1.1.1.100), encoded by SGB_006__k141_29131_2 or SGB_006__k141_48981_1.
- H+ + NADPH + 12-methyl-3-oxo-tetra-decanoyl-ACP <=> NADP + 12-methyl-3-hydroxy-tetra-decanoyl-ACP in the cytosol. 12-methyl-3-oxo-tetra-decanoyl-ACP:NADP+ oxidoreductase (EC 1.1.1.100), encoded by SGB_006__k141_29131_2 or SGB_006__k141_48981_1.
- H+ + NADPH + 14-methyl-3-oxo-hexa-decanoyl-ACP <=> NADP + 14-methyl-3-hydroxy-hexa-decanoyl-ACP in the cytosol. 14-methyl-3-oxo-hexa-decanoyl-ACP:NADP+ oxidoreductase (EC 1.1.1.100), encoded by SGB_006__k141_29131_2 or SGB_006__k141_48981_1.
- H+ + NADPH + 5-methyl-3-oxo-hexanoyl-ACP <=> NADP + 5-methyl-3-hydroxy-hexanoyl-ACP in the cytosol. 5-methyl-3-oxo-hexanoyl-ACP:NADP+ oxidoreductase (EC 1.1.1.100), encoded by SGB_006__k141_29131_2 or SGB_006__k141_48981_1.
- H+ + NADPH + 7-methyl-3-oxo-octanoyl-ACP <=> NADP + 7-methyl-3-hydroxy-octanoyl-ACP in the cytosol. 7-methyl-3-oxo-octanoyl-ACP:NADP+ oxidoreductase (EC 1.1.1.100), encoded by SGB_006__k141_29131_2 or SGB_006__k141_48981_1.
- H+ + NADPH + 9-methyl-3-oxo-decanoyl-ACP <=> NADP + 9-methyl-3-hydroxy-decanoyl-ACP in the cytosol. 9-methyl-3-oxo-decanoyl-ACP:NADP+ oxidoreductase (EC 1.1.1.100), encoded by SGB_006__k141_29131_2 or SGB_006__k141_48981_1.
- H+ + NADPH + 11-methyl-3-oxo-dodecanoyl-ACP <=> NADP + 11-methyl-3-hydroxy-dodecanoyl-ACP in the cytosol. 11-methyl-3-oxo-dodecanoyl-ACP:NADP+ oxidoreductase (EC 1.1.1.100), encoded by SGB_006__k141_29131_2 or SGB_006__k141_48981_1.
- H+ + NADPH + 13-methyl-3-oxo-tetra-decanoyl-ACP <=> NADP + 13-methyl-3-hydroxy-tetra-decanoyl-ACP in the cytosol. 13-methyl-3-oxo-tetra-decanoyl-ACP:NADP+ oxidoreductase (EC 1.1.1.100), encoded by SGB_006__k141_29131_2 or SGB_006__k141_48981_1.
- H+ + NADPH + 15-methyl-3-oxo-hexa-decanoyl-ACP <=> NADP + 15-methyl-3-hydroxy-hexa-decanoyl-ACP in the cytosol. 15-methyl-3-oxo-hexa-decanoyl-ACP:NADP+ oxidoreductase (EC 1.1.1.100), encoded by SGB_006__k141_29131_2 or SGB_006__k141_48981_1.
- H+ + NADPH + 4-methyl-3-oxo-pentanoyl-ACP <=> NADP + 4-methyl-3-hydroxy-pentanoyl-ACP in the cytosol. 4-methyl-3-oxo-pentanoyl-ACP:NADP+ oxidoreductase (EC 1.1.1.100), encoded by SGB_006__k141_29131_2 or SGB_006__k141_48981_1.
- H+ + NADPH + 6-methyl-3-oxo-heptanoyl-ACP <=> NADP + 6-methyl-3-hydroxy-heptanoyl-ACP in the cytosol. 6-methyl-3-oxo-heptanoyl-ACP:NADP+ oxidoreductase (EC 1.1.1.100), encoded by SGB_006__k141_29131_2 or SGB_006__k141_48981_1.
- H+ + NADPH + 8-methyl-3-oxo-nonanoyl-ACP <=> NADP + 8-methyl-3-hydroxy-nonanoyl-ACP in the cytosol. 8-methyl-3-oxo-nonanoyl-ACP:NADP+ oxidoreductase (EC 1.1.1.100), encoded by SGB_006__k141_29131_2 or SGB_006__k141_48981_1.
- H+ + NADPH + 10-methyl-3-oxo-undecanoyl-ACP <=> NADP + 10-methyl-3-hydroxy-undecanoyl-ACP in the cytosol. 10-methyl-3-oxo-undecanoyl-ACP:NADP+ oxidoreductase (EC 1.1.1.100), encoded by SGB_006__k141_29131_2 or SGB_006__k141_48981_1.
- H+ + NADPH + 12-methyl-3-oxo-tridecanoyl-ACP <=> NADP + 12-methyl-3-hydroxy-tridecanoyl-ACP in the cytosol. 12-methyl-3-oxo-tridecanoyl-ACP:NADP+ oxidoreductase (EC 1.1.1.100), encoded by SGB_006__k141_29131_2 or SGB_006__k141_48981_1.
- H+ + NADPH + 14-methyl-3-oxo-pentadecanoyl-ACP <=> NADP + 14-methyl-3-hydroxy-pentadecanoyl-ACP in the cytosol. 14-methyl-3-oxo-pentadecanoyl-ACP:NADP+ oxidoreductase (EC 1.1.1.100), encoded by SGB_006__k141_29131_2 or SGB_006__k141_48981_1.
- H+ + NADPH + 3-Oxooctodecanoyl-ACP <=> NADP + 3-Hydroxyoctodecanoyl-ACP in the cytosol. 3-Hydroxyoctodecanoyl-ACP:NADP+ oxidoreductase (EC 1.1.1.100), encoded by SGB_006__k141_29131_2 or SGB_006__k141_48981_1.
- H+ + NADH + trans-2,3-Dehydroacyl-[acyl-carrier protein] => NAD + Acyl-[acyl-carrier protein] in the cytosol. acyl-[acyl-carrier-protein]:NAD+ oxidoreductase (EC 1.3.1.9), no gene assigned.
- R-3-hydroxypalmitoyl-acyl-carrierprotein- <=> H2O + 2-Hexadecenoyl-[acyl-carrier protein] in the cytosol. (3R)-3-Hydroxypalmitoyl-[acyl-carrier protein] hydro-lyase (EC 4.2.1.59), encoded by SGB_006__k141_27592_3 or SGB_006__k141_45597_4 or SGB_006__k141_5325_1.
- H+ + NADH + (2E)-Octadecenoyl-[acp] => NAD + Stearoyl-[acyl-carrier protein] in the cytosol. rxn07579 (EC 1.3.1.9), no gene assigned.
- H2O + Stearoyl-[acyl-carrier protein] => H+ + ACP + ocdca in the cytosol. RXN-9548 (EC 3.1.2.14), no gene assigned.
- ATP + CoA + ocdca => PPi + H+ + AMP + strcoa in the cytosol. acyl-coenzyme A ligase (EC 6.2.1.2, 6.2.1.3), encoded by SGB_006__k141_14574_10 or SGB_006__k141_26827_2 or SGB_006__k141_30010_7 or SGB_006__k141_45418_13 or SGB_006__k141_46508_5.
- H+ + Malonyl-acyl-carrierprotein- + cis-dec-3-enoyl-[acyl-carrier protein] => CO2 + ACP + 3-oxo-cis-dodec-5-enoyl-[acyl-carrier protein] in the cytosol. 3-oxoacyl-[acyl-carrier-protein] synthase (n-C12:1) (EC 2.3.1.179, 2.3.1.41), encoded by SGB_006__k141_29131_1 or SGB_006__k141_39904_1 or SGB_006__k141_48981_3.
- H+ + NADPH + 3-oxo-cis-dodec-5-enoyl-[acyl-carrier protein] <=> NADP + (R)-3-hydroxy-cis-dodec-5-enoyl-[acyl-carrier protein] in the cytosol. 3-oxoacyl-[acyl-carrier-protein] reductase (n-C12:1) (EC 1.1.1.100), encoded by SGB_006__k141_29131_2 or SGB_006__k141_48981_1.
- (R)-3-hydroxy-cis-dodec-5-enoyl-[acyl-carrier protein] => H2O + trans-3-cis-5-dodecenoyl-[acyl-carrier protein] in the cytosol. 3-hydroxyacyl-[acyl-carrier-protein] dehydratase (n-C12:1) (EC 4.2.1.59), encoded by SGB_006__k141_27592_3 or SGB_006__k141_45597_4 or SGB_006__k141_5325_1.
- H+ + NADH + trans-3-cis-5-dodecenoyl-[acyl-carrier protein] <=> NAD + cis-dodec-5-enoyl-[acyl-carrier protein] in the cytosol. enoyl-[acyl-carrier-protein] reductase (NADH) (n-C12:1) (EC 1.3.1.9), no gene assigned.
- H+ + Malonyl-acyl-carrierprotein- + cis-dodec-5-enoyl-[acyl-carrier protein] => CO2 + ACP + 3-oxo-cis-myristol-7-eoyl-[acyl-carrier protein] in the cytosol. 3-oxoacyl-[acyl-carrier-protein] synthase (n-C14:1) (EC 2.3.1.179, 2.3.1.41), encoded by SGB_006__k141_29131_1 or SGB_006__k141_39904_1 or SGB_006__k141_48981_3.
- H+ + NADPH + 3-oxo-cis-myristol-7-eoyl-[acyl-carrier protein] <=> NADP + (R)-3-hydroxy-cis-myristol-7-eoyl-[acyl-carrier protein] in the cytosol. 3-oxoacyl-[acyl-carrier-protein] reductase (n-C14:1) (EC 1.1.1.100), encoded by SGB_006__k141_29131_2 or SGB_006__k141_48981_1.
- (R)-3-hydroxy-cis-myristol-7-eoyl-[acyl-carrier protein] => H2O + trans-3-cis-7-myristoleoyl-[acyl-carrier protein] in the cytosol. 3-hydroxyacyl-[acyl-carrier-protein] dehydratase (n-C14:1) (EC 4.2.1.59), encoded by SGB_006__k141_27592_3 or SGB_006__k141_45597_4 or SGB_006__k141_5325_1.
- H+ + NADH + trans-3-cis-7-myristoleoyl-[acyl-carrier protein] <=> NAD + Tetradecenoyl-ACP in the cytosol. enoyl-[acyl-carrier-protein] reductase (NADH) (n-C14:1) (EC 1.3.1.9), no gene assigned.
- H+ + Malonyl-acyl-carrierprotein- + Tetradecenoyl-ACP => CO2 + ACP + 3-oxo-cis-palm-9-eoyl-[acyl-carrier protein] in the cytosol. 3-oxoacyl-[acyl-carrier-protein] synthase (n-C16:1) (EC 2.3.1.179, 2.3.1.41), encoded by SGB_006__k141_29131_1 or SGB_006__k141_39904_1 or SGB_006__k141_48981_3.
- H+ + NADPH + 3-oxo-cis-palm-9-eoyl-[acyl-carrier protein] <=> NADP + (R)-3-hydroxy-cis-palm-9-eoyl-[acyl-carrier protein] in the cytosol. 3-oxoacyl-[acyl-carrier-protein] reductase (n-C16:1) (EC 1.1.1.100), encoded by SGB_006__k141_29131_2 or SGB_006__k141_48981_1.
- (R)-3-hydroxy-cis-palm-9-eoyl-[acyl-carrier protein] => H2O + trans-3-cis-9-palmitoleoyl-[acyl-carrier protein] in the cytosol. 3-hydroxyacyl-[acyl-carrier-protein] dehydratase (n-C16:1) (EC 4.2.1.59), encoded by SGB_006__k141_27592_3 or SGB_006__k141_45597_4 or SGB_006__k141_5325_1.
- H+ + NADH + trans-3-cis-9-palmitoleoyl-[acyl-carrier protein] <=> NAD + Hexadecenoyl-ACP in the cytosol. enoyl-[acyl-carrier-protein] reductase (NADH) (n-C16:1) (EC 1.3.1.9), no gene assigned.
- H+ + Malonyl-acyl-carrierprotein- + Hexadecenoyl-ACP => CO2 + ACP + 3-oxo-cis-vacc-11-enoyl-[acyl-carrier protein] in the cytosol. 3-oxoacyl-[acyl-carrier-protein] synthase (n-C18:1) (EC 2.3.1.179, 2.3.1.41), encoded by SGB_006__k141_29131_1 or SGB_006__k141_39904_1 or SGB_006__k141_48981_3.
- H+ + NADPH + 3-oxo-cis-vacc-11-enoyl-[acyl-carrier protein] <=> NADP + (R)-3-hydroxy-cis-vacc-11-enoyl-[acyl-carrier protein] in the cytosol. 3-oxoacyl-[acyl-carrier-protein] reductase (n-C18:1) (EC 1.1.1.100), encoded by SGB_006__k141_29131_2 or SGB_006__k141_48981_1.
- (R)-3-hydroxy-cis-vacc-11-enoyl-[acyl-carrier protein] => H2O + trans-3-cis-11-vacceoyl-[acyl-carrier protein] in the cytosol. 3-hydroxyacyl-[acyl-carrier-protein] dehydratase (n-C18:1) (EC 4.2.1.59), encoded by SGB_006__k141_27592_3 or SGB_006__k141_45597_4 or SGB_006__k141_5325_1.
- H+ + NADH + trans-3-cis-11-vacceoyl-[acyl-carrier protein] <=> NAD + Octadecenoyl-ACP in the cytosol. enoyl-[acyl-carrier-protein] reductase (NADH) (n-C18:1) (EC 1.3.1.9), no gene assigned.
- ATP [cytosol] + CoA [cytosol] + H+ [extracellular space] + Decanoate [extracellular space] => PPi [cytosol] + 2 H+ [cytosol] + AMP [cytosol] + Decanoyl-CoA [cytosol]. fatty-acid-CoA ligase (decanoate transport via vectoral Co-A coupling) (EC 6.2.1.2, 6.2.1.3), encoded by SGB_006__k141_14574_10 or SGB_006__k141_26827_2 or SGB_006__k141_30010_7 or SGB_006__k141_45418_13 or SGB_006__k141_46508_5.
- ATP [cytosol] + CoA [cytosol] + H+ [extracellular space] + ddca [extracellular space] => PPi [cytosol] + 2 H+ [cytosol] + AMP [cytosol] + Lauroyl-CoA [cytosol]. fatty-acid-CoA ligase (dodecanoate transport via vectoral Co-A coupling) (EC 6.2.1.2, 6.2.1.3), encoded by SGB_006__k141_14574_10 or SGB_006__k141_26827_2 or SGB_006__k141_30010_7 or SGB_006__k141_45418_13 or SGB_006__k141_46508_5.
- ATP [cytosol] + CoA [cytosol] + H+ [extracellular space] + Myristic acid [extracellular space] => PPi [cytosol] + 2 H+ [cytosol] + AMP [cytosol] + Myristoyl-CoA [cytosol]. fatty-acid-CoA ligase (tetradecanoate transport via vectoral Co-A coupling) (EC 6.2.1.2, 6.2.1.3), encoded by SGB_006__k141_14574_10 or SGB_006__k141_26827_2 or SGB_006__k141_30010_7 or SGB_006__k141_45418_13 or SGB_006__k141_46508_5.
- ATP [cytosol] + CoA [cytosol] + H+ [extracellular space] + tetradecenoate [extracellular space] => PPi [cytosol] + H+ [cytosol] + AMP [cytosol] + Tetradecenoyl-CoA [cytosol]. fatty-acid-CoA ligase (tetradecenoate transport via vectoral Co-A coupling) (EC 6.2.1.2, 6.2.1.3), encoded by SGB_006__k141_14574_10 or SGB_006__k141_26827_2 or SGB_006__k141_30010_7 or SGB_006__k141_45418_13 or SGB_006__k141_46508_5.
- ATP [cytosol] + CoA [cytosol] + H+ [extracellular space] + Palmitate [extracellular space] => PPi [cytosol] + 2 H+ [cytosol] + AMP [cytosol] + Palmitoyl-CoA [cytosol]. fatty-acid-CoA ligase (hexadecanoate transport via vectoral Co-A coupling) (EC 6.2.1.2, 6.2.1.3), encoded by SGB_006__k141_14574_10 or SGB_006__k141_26827_2 or SGB_006__k141_30010_7 or SGB_006__k141_45418_13 or SGB_006__k141_46508_5.
- ATP [cytosol] + CoA [cytosol] + H+ [extracellular space] + hexadecenoate [extracellular space] => PPi [cytosol] + H+ [cytosol] + AMP [cytosol] + Hexadecenoyl-CoA [cytosol]. fatty-acid-CoA ligase (hexadecenoate transport via vectoral Co-A coupling) (EC 6.2.1.2, 6.2.1.3), encoded by SGB_006__k141_14574_10 or SGB_006__k141_26827_2 or SGB_006__k141_30010_7 or SGB_006__k141_45418_13 or SGB_006__k141_46508_5.
- ATP [cytosol] + CoA [cytosol] + H+ [extracellular space] + ocdca [extracellular space] => PPi [cytosol] + 2 H+ [cytosol] + AMP [cytosol] + strcoa [cytosol]. fatty-acid-CoA ligase (octadecanoate transport via vectoral Co-A coupling) (EC 6.2.1.2, 6.2.1.3), encoded by SGB_006__k141_14574_10 or SGB_006__k141_26827_2 or SGB_006__k141_30010_7 or SGB_006__k141_45418_13 or SGB_006__k141_46508_5.
- ATP [cytosol] + CoA [cytosol] + H+ [extracellular space] + octadecenoate [extracellular space] => PPi [cytosol] + H+ [cytosol] + AMP [cytosol] + Octadecenoyl-CoA [cytosol]. fatty-acid-CoA ligase (octadecenoate transport via vectoral Co-A coupling) (EC 6.2.1.2, 6.2.1.3), encoded by SGB_006__k141_14574_10 or SGB_006__k141_26827_2 or SGB_006__k141_30010_7 or SGB_006__k141_45418_13 or SGB_006__k141_46508_5.
- ATP [cytosol] + CoA [cytosol] + H+ [extracellular space] + Hexanoate [extracellular space] => PPi [cytosol] + 2 H+ [cytosol] + AMP [cytosol] + Hexanoyl-CoA [cytosol]. fatty-acid-CoA ligase (hexanoate transport via vectoral Co-A coupling) (EC 6.2.1.2, 6.2.1.3), encoded by SGB_006__k141_14574_10 or SGB_006__k141_26827_2 or SGB_006__k141_30010_7 or SGB_006__k141_45418_13 or SGB_006__k141_46508_5.
- ATP [cytosol] + CoA [cytosol] + H+ [extracellular space] + octanoate [extracellular space] => PPi [cytosol] + 2 H+ [cytosol] + AMP [cytosol] + Octanoyl-CoA [cytosol]. fatty-acid-CoA ligase (octanoate transport via vectoral Co-A coupling) (EC 6.2.1.2, 6.2.1.3), encoded by SGB_006__k141_14574_10 or SGB_006__k141_26827_2 or SGB_006__k141_30010_7 or SGB_006__k141_45418_13 or SGB_006__k141_46508_5.
- ATP + CoA + octadecynoate => PPi + AMP + Octadecynoyl-CoA in the cytosol. fatty-acid--CoA ligase (octadecynoate) (EC 6.2.1.2, 6.2.1.3), encoded by SGB_006__k141_14574_10 or SGB_006__k141_26827_2 or SGB_006__k141_30010_7 or SGB_006__k141_45418_13 or SGB_006__k141_46508_5.
- H2O + Octadecanoyl-ACP => H+ + ACP + ocdca in the cytosol. fatty-acyl-ACP hydrolase (EC 3.1.2.14), no gene assigned.
- ATP + CoA + Fatty acid (Iso-C16:1) <=> PPi + H+ + AMP + Iso-C16:1 CoA in the cytosol. fatty-acid--CoA ligase (Iso-C16:1) (EC 6.2.1.2, 6.2.1.3), encoded by SGB_006__k141_14574_10 or SGB_006__k141_26827_2 or SGB_006__k141_30010_7 or SGB_006__k141_45418_13 or SGB_006__k141_46508_5.
- ATP + CoA + Fatty acid (Anteiso-C17:1) <=> PPi + H+ + AMP + Anteiso-C17:1 CoA in the cytosol. fatty-acid--CoA ligase (anteiso-C17:1) (EC 6.2.1.2, 6.2.1.3), encoded by SGB_006__k141_14574_10 or SGB_006__k141_26827_2 or SGB_006__k141_30010_7 or SGB_006__k141_45418_13 or SGB_006__k141_46508_5.
- ATP + CoA + Fatty acid (Iso-C17:1) <=> PPi + H+ + AMP + Iso-C17:1 CoA in the cytosol. fatty-acid--CoA ligase (Iso-C17:1) (EC 6.2.1.2, 6.2.1.3), encoded by SGB_006__k141_14574_10 or SGB_006__k141_26827_2 or SGB_006__k141_30010_7 or SGB_006__k141_45418_13 or SGB_006__k141_46508_5.
- ATP + CoA + fa1 => PPi + AMP + Iso-C14:0 CoA in the cytosol. fatty-acid--CoA ligase (Iso-C14:0) (EC 6.2.1.2, 6.2.1.3), encoded by SGB_006__k141_14574_10 or SGB_006__k141_26827_2 or SGB_006__k141_30010_7 or SGB_006__k141_45418_13 or SGB_006__k141_46508_5.
- ATP + CoA + fa4 => PPi + AMP + Anteiso-C15:0 CoA in the cytosol. fatty-acid--CoA ligase (anteiso-C15:0) (EC 6.2.1.2, 6.2.1.3), encoded by SGB_006__k141_14574_10 or SGB_006__k141_26827_2 or SGB_006__k141_30010_7 or SGB_006__k141_45418_13 or SGB_006__k141_46508_5.
- ATP + CoA + fa3 => PPi + AMP + Iso-C15:0 CoA in the cytosol. fatty-acid--CoA ligase (Iso-C15:0) (EC 6.2.1.2, 6.2.1.3), encoded by SGB_006__k141_14574_10 or SGB_006__k141_26827_2 or SGB_006__k141_30010_7 or SGB_006__k141_45418_13 or SGB_006__k141_46508_5.
- ATP + CoA + fa6 => PPi + AMP + Iso-C16:0 CoA in the cytosol. fatty-acid--CoA ligase (Iso-C16:0) (EC 6.2.1.2, 6.2.1.3), encoded by SGB_006__k141_14574_10 or SGB_006__k141_26827_2 or SGB_006__k141_30010_7 or SGB_006__k141_45418_13 or SGB_006__k141_46508_5.
- ATP + CoA + fa11 => PPi + AMP + Iso-C17:0 CoA in the cytosol. fatty-acid--CoA ligase (Iso-C17:0) (EC 6.2.1.2, 6.2.1.3), encoded by SGB_006__k141_14574_10 or SGB_006__k141_26827_2 or SGB_006__k141_30010_7 or SGB_006__k141_45418_13 or SGB_006__k141_46508_5.
- ATP + CoA + Oleate => PPi + H+ + AMP + cis-octadec-9-enoyl-coa in the cytosol. acyl coa transferase (c18:1(c9)) (EC 6.2.1.2, 6.2.1.3), encoded by SGB_006__k141_14574_10 or SGB_006__k141_26827_2 or SGB_006__k141_30010_7 or SGB_006__k141_45418_13 or SGB_006__k141_46508_5.
- 12 H+ + 8 NADPH + 4 Malonyl-acyl-carrierprotein- + Iso-C6:0 ACP => 4 H2O + 4 CO2 + 8 NADP + 4 ACP + Iso-C14:0 ACP in the cytosol. b-ketoacyl synthetase (Iso-C14:0) (EC 2.3.1.179, 2.3.1.41), encoded by SGB_006__k141_29131_1 or SGB_006__k141_39904_1 or SGB_006__k141_48981_3.
- 12 H+ + 8 NADPH + 4 Malonyl-acyl-carrierprotein- + Iso-C7:0 ACP => 4 H2O + 4 CO2 + 8 NADP + 4 ACP + iso-C15:0 ACP in the cytosol. b-ketoacyl synthetase (Iso-C15:0) (EC 2.3.1.179, 2.3.1.41), encoded by SGB_006__k141_29131_1 or SGB_006__k141_39904_1 or SGB_006__k141_48981_3.
- 15 H+ + 10 NADPH + 5 Malonyl-acyl-carrierprotein- + Fatty Acid (n-C5:0 ACP) => 5 H2O + 5 CO2 + 10 NADP + 5 ACP + pentadecanoyl-ACP (n-C15:0ACP) in the cytosol. b-ketoacyl synthetase (C15:0) (EC 2.3.1.179, 2.3.1.41), encoded by SGB_006__k141_29131_1 or SGB_006__k141_39904_1 or SGB_006__k141_48981_3.
- 15 H+ + 10 NADPH + 5 Malonyl-acyl-carrierprotein- + Iso-C6:0 ACP => 5 H2O + 5 CO2 + 10 NADP + 5 ACP + Iso-C16:0 ACP in the cytosol. b-ketoacyl synthetase (Iso-C16:0) (EC 2.3.1.179, 2.3.1.41), encoded by SGB_006__k141_29131_1 or SGB_006__k141_39904_1 or SGB_006__k141_48981_3.
- 18 H+ + 12 NADPH + 6 Malonyl-acyl-carrierprotein- + Fatty Acid (n-C5:0 ACP) => 6 H2O + 6 CO2 + 12 NADP + 6 ACP + heptadecanoyl-ACP (n-C17:0ACP) in the cytosol. b-ketoacyl synthetase (C17:0) (EC 2.3.1.179, 2.3.1.41), encoded by SGB_006__k141_29131_1 or SGB_006__k141_39904_1 or SGB_006__k141_48981_3.

Genes: SGB_006__k141_14574_10, SGB_006__k141_26827_2, SGB_006__k141_30010_7, SGB_006__k141_45418_13, SGB_006__k141_46508_5, SGB_006__k141_27592_3, SGB_006__k141_45597_4, SGB_006__k141_5325_1, SGB_006__k141_29131_2, SGB_006__k141_48981_1, SGB_006__k141_13347_2, SGB_006__k141_29131_1, SGB_006__k141_38698_2, SGB_006__k141_39904_1, SGB_006__k141_48981_3, SGB_006__k141_6184_4, SGB_006__k141_8235_1

Subsystem: palmitate biosynthesis II (type II fatty acid synthase)